One subsystem of KBase model GCF_000276685.1, a genome-scale metabolic model of Taylorella equigenitalis ATCC 35865: 10 reactions.
The model file names no subsystems; reactions are grouped by the subsystem or pathway that their identifiers have in BiGG, VMH, KEGG or MetaCyc, so a group may be only a fragment of its pathway.

1. LPS heptose kinase I (LPS core synthesis)
   ATP + heptosyl-heptosyl-kdo2-lipidA → ADP + 4 H+ + phospho-heptosyl-heptosyl-kdo2-lipidA  (cytosol)

2. heptosyltransferase III (LPS core synthesis)
   ADP-L-glycero-D-manno-heptose + phospho-heptosyl-heptosyl-kdo2-lipidA → ADP + heptosyl-phospho-heptosyl-heptosyl-kdo2-lipidA  (cytosol)

3. LPS heptose kinase II (LPS core synthesis)
   ATP + heptosyl-phospho-heptosyl-heptosyl-kdo2-lipidA → ADP + H+ + phospho-heptosyl-phospho-heptosyl-heptosyl-kdo2-lipidA  (cytosol)

4. 3-deoxy-D-manno-octulosonic acid transferase III (LPS core biosynthesis)
   CMP-KDO + phospho-heptosyl-phospho-heptosyl-heptosyl-kdo2-lipidA → CMP + H+ + kdo-phospho-heptosyl-phospho-heptosyl-heptosyl-kdo2-lipidA  (cytosol)

5. rhamnosyltransferase I (LPS core biosynthesis)
   4 H+ + dTDP-rhamnose + kdo-phospho-heptosyl-phospho-heptosyl-heptosyl-kdo2-lipidA → dTDP + inner core oligosaccharide lipid A  (cytosol)

6. glucosyltransferase I (LPS core synthesis)
   UDP-glucose + inner core oligosaccharide lipid A → UDP + 4 H+ + glucosyl-inner core oligosaccharide lipid A  (cytosol)

7. galactosyltransferase I (LPS core synthesis)
   UDP-glucose + glucosyl-inner core oligosaccharide lipid A → UDP + galactosyl-glucosyl-inner core oligosaccharide lipid A  (cytosol)

8. glucosyltransferase II (LPS core synthesis)
   UDP-glucose + galactosyl-glucosyl-inner core oligosaccharide lipid A → UDP + glucosyl-galactosyl-glucosyl-inner core oligosaccharide lipid A  (cytosol)

9. glucosyltransferase III (LPS core synthesis)
   UDP-glucose + glucosyl-galactosyl-glucosyl-inner core oligosaccharide lipid A → UDP + glucosyl-glucosyl-galactosyl-glucosyl-inner core oligosaccharide lipid A  (cytosol)

10. heptosyltransferase IV (LPS core synthesis)
   ADP-L-glycero-D-manno-heptose + glucosyl-glucosyl-galactosyl-glucosyl-inner core oligosaccharide lipid A → ADP + core oligosaccharide lipid A  (cytosol)

Subsystem: Lipopolysaccharide Biosynthesis / Recycling